One subsystem of Caccovivens_sp944383685_corn_gapFilled_adapted (ParkinsonLab/Chicken_microbiome), a genome-scale metabolic model of an organism or community that the file does not name: 5 reactions and 2 genes.

reaction | equation | compartment | EC | gene rule | PMID
Benzaldehyde:NAD+ oxidoreductase | H2O + NAD + Benzaldehyde <-> 2 H+ + NADH + Benzoate | cytosol | 1.2.1.28 | k141_49_1966_542 | -
Gentisate aldehyde:NAD+ oxidoreductase | H2O + NAD + Gentisate aldehyde <-> 2 H+ + NADH + Gentisate | cytosol | 1.2.1.29 | k141_49_1966_542 | -
4-Hydroxyphenylacetaldehyde:NAD+ oxidoreductase | H2O + NAD + 4-Hydroxyphenylacetaldehyde <-> 2 H+ + NADH + 4-Hydroxyphenylacetate | cytosol | 1.2.1.5 | k141_49_1966_542 | -
3,4-Dihydroxyphenylacetaldehyde:NAD+ oxidoreductase | H2O + NAD + Protocatechuatealdehyde <-> 2 H+ + NADH + Homoprotocatechuate | cytosol | 1.2.1.3, 1.1.1.70 | k141_106_7109_8404 or k141_49_1966_542 | -
p-cumic aldehyde:NAD+ oxidoreductase | H2O + NAD + Cuminaldehyde <-> 2 H+ + NADH + p-Cumate | cytosol | 1.2.1.29 | k141_49_1966_542 | -

Subsystem: 4-nitrotoluene degradation I